Anaplerotic Reactions in an organism or community that the file does not name
Subsystem of SRR9275315.asm1 (Gibbons-Lab/2021_microbiome_course_data), a genome-scale metabolic model of an organism or community that the file does not name. It holds 5 reactions and 5 genes.
The model file names no subsystems; reactions are grouped by the subsystem or pathway that their identifiers have in BiGG, VMH, KEGG or MetaCyc, so a group may be only a fragment of its pathway.

1. Malic enzyme (NAD) (ME1), EC 1.1.1.38, 1.1.1.39
   L-Malate + NAD+ -> CO2 + NADH + Pyruvate  (cytosol)
   Genes: k141_254_94

2. Malic enzyme (NADP) (ME2), EC 1.1.1.40
   L-Malate + NADP+ -> CO2 + NADPH + Pyruvate  (cytosol)
   Genes: k141_254_94

3. Inorganic diphosphatase (PPA), EC 3.6.1.1
   H2O + Diphosphate -> H+ + 2 Phosphate  (cytosol)
   Genes: k141_265_32 or k141_266_11 or k141_29_12

4. Inorganic triphosphatase (PPA2), EC 3.6.1.25
   H2O + Inorganic triphosphate -> H+ + Phosphate + Diphosphate  (cytosol)
   Genes: k141_266_11

5. Phosphoenolpyruvate carboxykinase (PPCK), EC 4.1.1.49
   ATP + Oxaloacetate -> ADP + CO2 + Phosphoenolpyruvate  (cytosol)
   Genes: k141_91_11